One subsystem of Generated from BioCyc Pathway/Genome Database (SystemsBioinformatics/pub-data), a genome-scale metabolic model of an organism or community that the file does not name: 3 reactions and 3 genes.

1. Xanthosine-5'-phosphate:ammonia ligase (AMP-forming)
   XMP + ATP + ammonium => GMP + AMP + diphosphate + 2 H+  (CCO-CYTOSOL)
   Genes: (BP1437) or (BP2624)
   Note: BIOCYC: GMP-SYN-NH3-RXN

2. ATP:(d)GMP phosphotransferase, EC 2.7.4.8
   GMP + ATP <=> GDP + ADP  (CCO-CYTOSOL)
   Genes: BP1578
   Note: BIOCYC: GUANYL-KIN-RXN

3. Xanthosine-5'-phosphate:L-glutamine amido-ligase (AMP-forming), EC 6.3.5.2
   XMP + L-glutamine + ATP + H2O => GMP + AMP + diphosphate + L-glutamate + 2 H+  (CCO-CYTOSOL)
   Genes: (BP2624) or (BP1437)
   Note: BIOCYC: GMP-SYN-GLUT-RXN

Subsystem: PWY-7221, PWY-7228